One subsystem of Path2Models BMID000000140749, a genome-scale metabolic model of Lachancea thermotolerans (strain ATCC 56472 / CBS 6340 / NRRL Y-8284): 78 reactions and 91 genes.
The model assigns no subsystems; reactions are grouped by the KEGG pathway of their KEGG reaction, so a group may be only a fragment of its pathway. Arrows are two-way because the pipeline did not curate directions.

reaction | equation | compartment | EC | gene rule | PMID
ATP:pyruvate 2-O-phosphotransferase | pyruvate + ATP ⇌ H(+) + ADP + phosphoenolpyruvate | intracellular | 2.7.1.40 | PYK2 [KLTH0D01496g] or YNK1 [KLTH0B04004g] | -
GTP:pyruvate 2-O-phosphotransferase | H(+) + pyruvate + GTP ⇌ H(+) + GDP(2-) + phosphoenolpyruvate | intracellular | 2.7.1.40 | PYK2 [KLTH0D01496g] or YNK1 [KLTH0B04004g] | -
2'-Deoxyguanosine 5'-diphosphate:oxidized-thioredoxin 2'-oxidoreductase | thioredoxin + GDP(2-) ⇌ thioredoxin disulfide + H2O + dGDP | intracellular | 1.17.4.1 | KLTH0A04686g or RNR4 [KLTH0B03938g] | -
ATP:dGMP phosphotransferase | dGDP + ADP ⇌ ATP + dGMP(2-) | intracellular | 2.7.4.12, 2.7.4.8 | GUK1 [KLTH0G04796g] | -
ATP:dGDP phosphotransferase | H(+) + ATP + dGDP ⇌ dGTP(3-) + ADP | intracellular | 2.7.4.6 | YNK1 [KLTH0B04004g] or PYK2 [KLTH0D01496g] | -
Deoxyguanosine 5'-triphosphate:DNA deoxynucleotidyltransferase (DNA-directed) | diphosphate(3-) + DNA ⇌ dGTP(3-) + DNA | intracellular | 2.7.7.7 | DPB2 [KLTH0A00924g] or POL31 [KLTH0B02464g] or PRI2 [KLTH0D07920g] or POL1 [KLTH0D09064g] or POL12 [KLTH0E14608g] or POL2 [KLTH0F02640g] or POL3 [KLTH0F09966g] or PRI1 [KLTH0F13728g] or DPB4 [KLTH0G13398g] or POL32 [KLTH0H14520g] or MIP1 [KLTH0D01980g] or REV3 [KLTH0D11682g] or REV7 [KLTH0G08602g] | -
dGTP:pyruvate 2-O-phosphotransferase | pyruvate + dGTP(3-) ⇌ H(+) + dGDP + phosphoenolpyruvate | intracellular | 2.7.1.40 | PYK2 [KLTH0D01496g] or YNK1 [KLTH0B04004g] | -
dATP:pyruvate 2-O-phosphotransferase | pyruvate + dATP ⇌ H(+) + dADP + phosphoenolpyruvate | intracellular | 2.7.1.40 | PYK2 [KLTH0D01496g] or YNK1 [KLTH0B04004g] | -
ATP:dADP phosphotransferase | ATP + dADP ⇌ dATP + ADP | intracellular | 2.7.4.6 | YNK1 [KLTH0B04004g] or PYK2 [KLTH0D01496g] | -
Deoxyadenosine 5'-triphosphate:DNA deoxynucleotidyltransferase (DNA-directed) | diphosphate(3-) + DNA ⇌ dATP + DNA | intracellular | 2.7.7.7 | DPB2 [KLTH0A00924g] or POL31 [KLTH0B02464g] or PRI2 [KLTH0D07920g] or POL1 [KLTH0D09064g] or POL12 [KLTH0E14608g] or POL2 [KLTH0F02640g] or POL3 [KLTH0F09966g] or PRI1 [KLTH0F13728g] or DPB4 [KLTH0G13398g] or POL32 [KLTH0H14520g] or MIP1 [KLTH0D01980g] or REV3 [KLTH0D11682g] or REV7 [KLTH0G08602g] | -
2'-Deoxyadenosine 5'-diphosphate:oxidized-thioredoxin 2'-oxidoreductase | thioredoxin + ADP ⇌ thioredoxin disulfide + H2O + dADP | intracellular | 1.17.4.1 | KLTH0A04686g or RNR4 [KLTH0B03938g] | -
ATP:dAMP phosphotransferase | dADP + ADP ⇌ ATP + dAMP | intracellular | 2.7.4.11, 2.7.4.3 | ADK1 [KLTH0E10274g] or ADK2 [KLTH0G14322g] | -
IMP:L-aspartate ligase (GDP-forming) | H(+) + IMP(2-) + L-aspartate(1-) + GTP ⇌ 2 H(+) + GDP(2-) + N(6)-(1,2-dicarboxylatoethyl)-AMP(4-) + phosphate | intracellular | 6.3.4.4 | ADE12 [KLTH0B08118g] | -
N6-(1,2-dicarboxyethyl)AMP AMP-lyase (fumarate-forming) | AMP + fumarate(2-) ⇌ N(6)-(1,2-dicarboxylatoethyl)-AMP(4-) | intracellular | 4.3.2.2 | ADE13 [KLTH0A03344g] | -
GDP phosphohydrolase | H2O + GDP(2-) ⇌ H(+) + GMP(3-) + phosphate | intracellular | 3.6.1.42, 3.6.1.5, 3.6.1.6 | YND1 [KLTH0F13178g] | -
Xanthosine-5'-phosphate:ammonia ligase (AMP-forming) | 2 H(+) + diphosphate(3-) + GMP(3-) + AMP ⇌ NH4(+) + 5'-xanthylate(2-) + ATP | intracellular | 6.3.4.1, 6.3.5.2 | GUA1 [KLTH0D12584g] | -
AMP aminohydrolase | H(+) + AMP + H2O ⇌ IMP(2-) + NH4(+) | intracellular | 3.5.4.17, 3.5.4.6 | AMD1 [KLTH0G04950g] | -
IDP phosphohydrolase | H2O + IDP ⇌ H(+) + IMP(2-) + phosphate | intracellular | 3.1.3.2, 3.1.3.31, 3.6.1.15, 3.6.1.42, 3.6.1.5, 3.6.1.6, 3.6.1.9, 3.6.4.9 | YND1 [KLTH0F13178g] | -
IMP:NAD+ oxidoreductase | H(+) + NADH(2-) + 5'-xanthylate(2-) ⇌ IMP(2-) + H2O + NAD(+) | intracellular | 1.1.1.205 | IMD3 [KLTH0D15906g] | -
IMP 1,2-hydrolase (decyclizing) | IMP(2-) + H2O ⇌ 5-formamido-1-(5-phospho-D-ribosyl)imidazole-4-carboxamide(2-) | intracellular | 2.1.2.3, 3.5.4.10 | KLTH0E08998g | -
10-Formyltetrahydrofolate:5'-phosphoribosyl-5-amino-4-imidazolecarboxamide formyltransferase | 10-formyltetrahydrofolate(2-) + 5-amino-1-(5-phospho-D-ribosyl)imidazole-4-carboxamide(2-) ⇌ 5-formamido-1-(5-phospho-D-ribosyl)imidazole-4-carboxamide(2-) + (6S)-5,6,7,8-tetrahydrofolate | intracellular | 2.1.2.3 | KLTH0E08998g or ADE3 [KLTH0B01496g] or MIS1 [KLTH0E14366g] or ADE8 [KLTH0G03190g] | -
5-formaminoimidazole-4-carboxamide-1-beta-D-ribofuranosyl 5'-monophosphate synthetase | ATP + 5-amino-1-(5-phospho-D-ribosyl)imidazole-4-carboxamide(2-) + formate ⇌ 5-formamido-1-(5-phospho-D-ribosyl)imidazole-4-carboxamide(2-) + ADP + phosphate | intracellular | 6.3.4.- | KLTH0E08998g | -
10-Formyltetrahydrofolate:5'-phosphoribosylglycinamide formyltransferase | H(+) + N(2)-formyl-N(1)-(5-phospho-D-ribosyl)glycinamide(2-) + (6S)-5,6,7,8-tetrahydrofolate ⇌ 10-formyltetrahydrofolate(2-) + N(1)-(5-phospho-D-ribosyl)glycinamide(1-) | intracellular | 2.1.2.2 | ADE8 [KLTH0G03190g] or ADE3 [KLTH0B01496g] or KLTH0E08998g or MIS1 [KLTH0E14366g] | -
5-Phospho-D-ribosylamine:glycine ligase (ADP-forming) | H(+) + N(1)-(5-phospho-D-ribosyl)glycinamide(1-) + ADP + phosphate ⇌ glycine + ATP + 5-phosphonato-D-ribosylaminium(1-) | intracellular | 6.3.4.13 | ADE57 [KLTH0G00946g] | -
5-phosphoribosylamine:diphosphate phospho-alpha-D-ribosyltransferase (glutamate-amidating) | H2O + L-glutamine zwitterion + 5-phosphoribosyl diphosphate ⇌ diphosphate(3-) + 5-phosphonato-D-ribosylaminium(1-) + L-glutamate | intracellular | 2.4.2.14 | ADE4 [KLTH0B09460g] | -
Xanthosine-5'-phosphate:L-glutamine amido-ligase (AMP-forming) | H2O + 5'-xanthylate(2-) + ATP + L-glutamine zwitterion ⇌ 2 H(+) + diphosphate(3-) + GMP(3-) + AMP + L-glutamate | intracellular | 6.3.4.1, 6.3.5.2 | GUA1 [KLTH0D12584g] | -
5'-Phosphoribosylformylglycinamide:L-glutamine amido-ligase (ADP-forming) | H2O + ATP + L-glutamine zwitterion + N(2)-formyl-N(1)-(5-phospho-D-ribosyl)glycinamide(2-) ⇌ H(+) + 2-(Formamido)-N1-(5-prime-phosphoribosyl)acetamidine + ADP + L-glutamate + phosphate | intracellular | 6.3.5.3 | ADE6 [KLTH0D13332g] | -
2-(Formamido)-N1-(5-phosphoribosyl)acetamidine cyclo-ligase (ADP-forming) | H(+) + ATP + 2-(Formamido)-N1-(5-prime-phosphoribosyl)acetamidine ⇌ H(+) + 5-amino-1-(5-phosphonato-D-ribosyl)imidazol-3-ium + ADP + phosphate | intracellular | 6.3.3.1 | ADE57 [KLTH0G00946g] | -
1-(5-phospho-D-ribosyl)-5-amino-4-imidazolecarboxylate carboxy-lyase | 2 H(+) + 5-amino-1-(5-phosphonato-D-ribosyl)imidazole-4-carboxylate ⇌ CO(2) + 5-amino-1-(5-phosphonato-D-ribosyl)imidazol-3-ium | intracellular | 4.1.1.21 | ADE2 [KLTH0F15532g] | -
(S)-ureidoglycolate amidohydrolase (decarboxylating) | 2 H(+) + H2O + (-)-ureidoglycolate ⇌ CO(2) + 2 NH4(+) + glyoxylate | intracellular | 3.5.3.19 | DAL3 [KLTH0E13772g] | -
Deoxyadenosine aminohydrolase | H(+) + H2O + 2'-deoxyadenosine ⇌ NH4(+) + 2'-deoxyinosine | intracellular | 3.5.4.17, 3.5.4.4 | AAH1 [KLTH0B06226g] | -
Deoxyinosine:orthophosphate ribosyltransferase | hypoxanthine + 2-deoxy-alpha-D-ribose 1-phosphate(2-) ⇌ phosphate + 2'-deoxyinosine | intracellular | 2.4.2.1, 2.4.2.4 | PNP1 [KLTH0H01540g] | -
Adenosine aminohydrolase | H(+) + H2O + adenosine ⇌ NH4(+) + inosine | intracellular | 3.5.4.4 | AAH1 [KLTH0B06226g] | -
inosine:phosphate alpha-D-ribosyltransferase | hypoxanthine + alpha-D-ribose 1-phosphate(2-) ⇌ inosine + phosphate | intracellular | 2.4.2.1, 2.4.2.15, 2.4.2.44 | PNP1 [KLTH0H01540g] | -
Guanine aminohydrolase | H(+) + H2O + guanine ⇌ NH4(+) + 9H-xanthine | intracellular | 3.5.4.3 | GUD1 [KLTH0B08228g] | -
Xanthosine:orthophosphate ribosyltransferase | 9H-xanthine + alpha-D-ribose 1-phosphate(2-) ⇌ xanthosine + phosphate | intracellular | 2.4.2.-, 2.4.2.1 | PNP1 [KLTH0H01540g] | -
ATP:GMP phosphotransferase | H(+) + GMP(3-) + ATP ⇌ GDP(2-) + ADP | intracellular | 2.7.4.8 | GUK1 [KLTH0G04796g] | -
GTP phosphohydrolase | H(+) + H2O + GTP ⇌ H(+) + GDP(2-) + phosphate | intracellular | 3.6.1.15, 3.6.1.3, 3.6.1.5, 3.6.5.-, 3.6.5.1, 3.6.5.2, 3.6.5.3, 3.6.5.4, 3.6.5.5, 3.6.5.6, 3.6.5.n1 | YND1 [KLTH0F13178g] | -
ATP:GDP phosphotransferase | H(+) + GTP + ADP ⇌ ATP + GDP(2-) | intracellular | 2.7.4.6, 2.7.4.8 | YNK1 [KLTH0B04004g] or PYK2 [KLTH0D01496g] | -
Guanosine 3',5'-cyclic phosphate 5'-nucleotidohydrolase | H2O + 3',5'-cyclic GMP(1-) ⇌ H(+) + GMP(3-) | intracellular | 3.1.4.17, 3.1.4.35 | PDE2 [KLTH0D01034g] or PDE1 [KLTH0G00572g] | -
GMP:diphosphate 5-phospho-alpha-D-ribosyltransferase | guanine + 5-phosphoribosyl diphosphate ⇌ diphosphate(3-) + GMP(3-) | intracellular | 2.4.2.22, 2.4.2.7, 2.4.2.8 | APT2 [KLTH0G04444g] | -
ATP diphosphate-lyase (cyclizing; 3',5'-cyclic-AMP-forming) | ATP ⇌ diphosphate(3-) + 3',5'-cyclic AMP(1-) | intracellular | 4.6.1.1 | CYR1 [KLTH0B03322g] | -
adenosine 3',5'-phosphate 5'-nucleotidohydrolase | H2O + 3',5'-cyclic AMP(1-) ⇌ H(+) + AMP | intracellular | 3.1.4.17, 3.1.4.53 | PDE2 [KLTH0D01034g] or PDE1 [KLTH0G00572g] | -
ATP:polynucleotide adenylyltransferase | ATP + A 3'-phosphopolynucleotide ⇌ diphosphate(3-) + A 3'-phosphopolynucleotide | intracellular | 2.7.7.19, 2.7.7.48, 2.7.7.6 | RPC82 [KLTH0A00616g] or RPO26 [KLTH0A00660g] or RPC31 [KLTH0B05830g] or RPC10 [KLTH0B06622g] or RPA12 [KLTH0C02552g] or RPC11 [KLTH0C07216g] or RPB11 [KLTH0C10934g] or RPA190 [KLTH0D01628g] or RPA43 [KLTH0D01716g] or RPC37 [KLTH0D03212g] or RPC19 [KLTH0D09350g] or RET1 [KLTH0D09812g] or RPB10 [KLTH0D10076g] or RPB8 [KLTH0D10538g] or RPB3 [KLTH0E04598g] or RPA49 [KLTH0F03102g] or RPA34 [KLTH0F05346g] or RPB4 [KLTH0F05544g] or RPC40 [KLTH0F12056g] or RPO31 [KLTH0F16236g] or RPB7 [KLTH0G02926g] or RPB2 [KLTH0G02970g] or RPC25 [KLTH0G07546g] or RPA14 [KLTH0G11836g] or RPB5 [KLTH0G15598g] or RPA135 [KLTH0G17160g] or RPC53 [KLTH0H01738g] or RPO21 [KLTH0H02046g] or RPB9 [KLTH0H04224g] or RPC34 [KLTH0H12738g] | -
GTP:RNA guanylyltransferase (DNA-directed) | A 3'-phosphopolynucleotide + GTP ⇌ diphosphate(3-) + A 3'-phosphopolynucleotide | intracellular | 2.7.7.48, 2.7.7.6 | RPC82 [KLTH0A00616g] or RPO26 [KLTH0A00660g] or RPC31 [KLTH0B05830g] or RPC10 [KLTH0B06622g] or RPA12 [KLTH0C02552g] or RPC11 [KLTH0C07216g] or RPB11 [KLTH0C10934g] or RPA190 [KLTH0D01628g] or RPA43 [KLTH0D01716g] or RPC37 [KLTH0D03212g] or RPC19 [KLTH0D09350g] or RET1 [KLTH0D09812g] or RPB10 [KLTH0D10076g] or RPB8 [KLTH0D10538g] or RPB3 [KLTH0E04598g] or RPA49 [KLTH0F03102g] or RPA34 [KLTH0F05346g] or RPB4 [KLTH0F05544g] or RPC40 [KLTH0F12056g] or RPO31 [KLTH0F16236g] or RPB7 [KLTH0G02926g] or RPB2 [KLTH0G02970g] or RPC25 [KLTH0G07546g] or RPA14 [KLTH0G11836g] or RPB5 [KLTH0G15598g] or RPA135 [KLTH0G17160g] or RPC53 [KLTH0H01738g] or RPO21 [KLTH0H02046g] or RPB9 [KLTH0H04224g] or RPC34 [KLTH0H12738g] | -
AMP:diphosphate phospho-D-ribosyltransferase | adenine + 5-phosphoribosyl diphosphate ⇌ diphosphate(3-) + AMP | intracellular | 2.4.2.7, 2.4.2.8 | APT2 [KLTH0G04444g] | -
ATP:sulfate adenylyltransferase | H(+) + ATP + sulfate ⇌ diphosphate(3-) + adenosine 5'-phosphosulfate | intracellular | 2.7.7.4 | MET3 [KLTH0B01914g] | -
APS:ATP adenylyltransferase | P(1),P(4)-bis(5'-adenosyl) tetraphosphate(4-) + sulfate ⇌ adenosine 5'-phosphosulfate + ATP | intracellular | 2.7.7.53 | KLTH0F00792g | -
ATP:adenylylsulfate 3'-phosphotransferase | H(+) + 3'-phosphoadenosine-5'-phosphosulfate + ADP ⇌ adenosine 5'-phosphosulfate + ATP | intracellular | 2.7.1.25 | MET14 [KLTH0D06314g] or MET22 [KLTH0C08822g] | -
GTP diphosphate-lyase (cyclizing; 3',5'-cyclic-GMP-forming) | diphosphate(3-) + 3',5'-cyclic GMP(1-) ⇌ GTP | intracellular | 4.6.1.1, 4.6.1.2 | CYR1 [KLTH0B03322g] | -
1-(5'-Phosphoribosyl)-5-amino-4-imidazolecarboxamide:pyrophosphate phosphoribosyltransferase | 5-phosphoribosyl diphosphate + 5-amino-4-imidazolecarboxyamide ⇌ diphosphate(3-) + 5-amino-1-(5-phospho-D-ribosyl)imidazole-4-carboxamide(2-) | intracellular | 2.4.2.7 | APT2 [KLTH0G04444g] | -
1-(5'-Phosphoribosyl)-5-amino-4-(N-succinocarboxamide)-imidazole AMP-lyase | (2S)-2-[5-amino-1-(5-O-phosphonato-beta-D-ribosyl)imidazole-4-carboxamido]succinate ⇌ 5-amino-1-(5-phospho-D-ribosyl)imidazole-4-carboxamide(2-) + fumarate(2-) | intracellular | 4.3.2.2 | ADE13 [KLTH0A03344g] | -
urate,NADH:oxygen oxidoreductase (5-hydroxyisourate forming) | H(+) + NADH(2-) + dioxygen + 7,9-dihydro-1H-purine-2,6,8(3H)-trione ⇌ 5-hydroxyisouric acid + H2O + NAD(+) | intracellular | 1.14.13.113 | KLTH0H09262g | -
Urate:oxygen oxidoreductase | H2O + dioxygen + 7,9-dihydro-1H-purine-2,6,8(3H)-trione ⇌ 5-hydroxyisouric acid + hydrogen peroxide | intracellular | 1.7.3.3 | KLTH0H09262g | -
5-hydroxyisourate amidohydrolase | H(+) + 5-hydroxy-2-oxo-4-ureido-2,5-dihydro-1H-imidazole-5-carboxylate ⇌ 5-hydroxyisouric acid + H2O | intracellular | 3.5.2.17 | KLTH0H07150g | -
ATP:D-ribose-5-phosphate diphosphotransferase | H(+) + AMP + 5-phosphoribosyl diphosphate ⇌ ATP + D-ribose 5-phosphate | intracellular | 2.7.6.1 | PRS2 [KLTH0C06710g] or PRS3 [KLTH0D07172g] or PRS1 [KLTH0D15026g] or PRS5 [KLTH0F06556g] | -
D-Ribose 1,5-phosphomutase | alpha-D-ribose 1-phosphate(2-) ⇌ D-ribose 5-phosphate | intracellular | 5.4.2.2, 5.4.2.7 | PRM15 [KLTH0C03872g] or PGM2 [KLTH0D04796g] | -
ADP-ribose ribophosphohydrolase | H2O + ADP-D-ribose ⇌ 2 H(+) + AMP + D-ribose 5-phosphate | intracellular | 3.6.1.-, 3.6.1.13, 3.6.1.21, 3.6.1.53 | YSA1 [KLTH0F10472g] | -
1-(5-Phosphoribosyl)-5-amino-4-carboxyimidazole:L-aspartate ligase (ADP-forming) | H(+) + (2S)-2-[5-amino-1-(5-O-phosphonato-beta-D-ribosyl)imidazole-4-carboxamido]succinate + ADP + phosphate ⇌ ATP + L-aspartate(1-) + 5-amino-1-(5-phosphonato-D-ribosyl)imidazole-4-carboxylate | intracellular | 6.3.2.6 | ADE1 [KLTH0E16082g] | -
ATP phosphohydrolase | H2O + ATP ⇌ H(+) + ADP + phosphate | intracellular | 3.6.3.6 | YND1 [KLTH0F13178g] | -
ATP:ADP phosphatransferase | ATP + ADP ⇌ ATP + ADP | intracellular | 2.4.2.12, 2.7.4.6, 3.6.4.10 | YNK1 [KLTH0B04004g] or PYK2 [KLTH0D01496g] | -
ADP phosphohydrolase | H2O + ADP ⇌ H(+) + AMP + phosphate | intracellular | 3.1.3.1, 3.1.3.10, 3.1.3.2, 3.1.3.26, 3.1.3.31, 3.1.3.49, 3.1.3.8, 3.1.4.1, 3.1.4.16, 3.1.4.37, 3.6.1.1, 3.6.1.15, 3.6.1.18, 3.6.1.22, 3.6.1.42, 3.6.1.5, 3.6.1.53, 3.6.1.6, 3.6.1.9, 3.6.3.32, 3.6.4.2, 3.6.4.9 | YND1 [KLTH0F13178g] | -
ATP:AMP phosphotransferase | AMP + ATP ⇌ 2 ADP | intracellular | 2.7.4.3 | ADK1 [KLTH0E10274g] or ADK2 [KLTH0G14322g] | -
ATP:adenosine 5'-phosphotransferase | H(+) + AMP + ADP ⇌ adenosine + ATP | intracellular | 2.7.1.20, 2.7.1.74 | ADO1 [KLTH0E01342g] | -
Adenosine:phosphate alpha-D-ribosyltransferase | adenosine + phosphate ⇌ adenine + alpha-D-ribose 1-phosphate(2-) | intracellular | 2.4.2.1, 2.4.2.28 | PNP1 [KLTH0H01540g] | -
Deoxyadenosine:orthophosphate ribosyltransferase | adenine + 2-deoxy-alpha-D-ribose 1-phosphate(2-) ⇌ 2'-deoxyadenosine + phosphate | intracellular | 2.4.2.1, 2.4.2.4 | PNP1 [KLTH0H01540g] | -
Adenosine ribohydrolase | H2O + adenosine ⇌ adenine + beta-D-ribose | intracellular | 3.2.2.1, 3.2.2.7, 3.2.2.8 | PNP1 [KLTH0H01540g] | -
guanosine:phosphate alpha-D-ribosyltransferase | guanine + alpha-D-ribose 1-phosphate(2-) ⇌ guanosine + phosphate | intracellular | 2.4.2.1, 2.4.2.15 | PNP1 [KLTH0H01540g] | -
Adenosine 5'-monophosphate phosphohydrolase | adenosine + phosphate ⇌ AMP + H2O | intracellular | 3.1.3.1, 3.1.3.2, 3.1.3.31, 3.1.3.5, 3.1.3.6, 3.6.1.11, 3.6.1.5, 3.6.1.9 | ADO1 [KLTH0E01342g] | -
Deoxyguanosine:orthophosphate ribosyltransferase | guanine + 2-deoxy-alpha-D-ribose 1-phosphate(2-) ⇌ 2'-deoxyguanosine + phosphate | intracellular | 2.4.2.1, 2.4.2.4 | PNP1 [KLTH0H01540g] | -
Allantoin amidohydrolase | H2O + Allantoin ⇌ H(+) + allantoate | intracellular | 3.5.2.5 | DAL1 [KLTH0E16016g] | -
Allantoate amidinohydrolase | H2O + allantoate ⇌ urea + (-)-ureidoglycolate | intracellular | 3.5.3.4 | DAL2 [KLTH0D17974g] | -
guanosine 3'-diphosphate 5'-triphosphate 5'-phosphohydrolase | 2 H(+) + guanosine 3',5'-bis(diphosphate) + phosphate ⇌ H(+) + guanosine 3'-diphosphate 5'-triphosphate + H2O | intracellular | 3.6.1.11, 3.6.1.40 | PPX1 [KLTH0D17380g] | -
ATP:dIDP phosphotransferase | dIDP + ATP ⇌ dITP + ADP | intracellular | 2.7.4.6 | YNK1 [KLTH0B04004g] | -
ADP:ATP adenylyltransferase | H(+) + ATP + ADP ⇌ P(1),P(4)-bis(5'-adenosyl) tetraphosphate(4-) + phosphate | intracellular | 2.7.7.53 | KLTH0F00792g | -
P1,P3-bis(5'-adenosyl)-triphosphate adenylohydrolase | H2O + P(1),P(3)-bis(5'-adenosyl) triphosphate(4-) ⇌ 2 H(+) + AMP + ADP | intracellular | 3.6.1.29 | HNT2 [KLTH0F07414g] | -
ATP:IDP phosphotransferase | H(+) + ATP + IDP ⇌ ITP(3-) + ADP | intracellular | 2.7.4.6 | YNK1 [KLTH0B04004g] | -
ITP phosphohydrolase | H2O + ITP(3-) ⇌ H(+) + phosphate + IDP | intracellular | 3.1.3.2, 3.6.1.15, 3.6.1.28, 3.6.1.3, 3.6.1.5, 3.6.1.6, 3.6.1.9, 3.6.4.1, 3.6.4.13, 3.6.4.2, 3.6.4.8, 3.6.4.9, 3.6.5.3, 3.6.5.6 | YND1 [KLTH0F13178g] | -

Subsystem: Purine metabolism